A KEGG organism pathway
Organism: Gordonia sp. JH63 (Prokaryotes > Bacteria > Actinomycetota > Gordonia)
Derived from the reference map by orthology, which does not show that the pathway is active here.

[Reaction sequence 1]
Step 1: Propanoyl-CoA => (S)-Methylmalonyl-CoA. ATP + Propanoyl-CoA + HCO3- <=> ADP + Orthophosphate + (S)-Methylmalonyl-CoA (R01859, EC 6.4.1.3). Catalysed by acetyl-CoA/propionyl-CoA/long-chain acyl-CoA carboxylase, biotin carboxylase, biotin carboxyl carrier protein: GR168_08605; acetyl-CoA/propionyl-CoA carboxylase carboxyl transferase subunit: GR168_15050; propionyl-CoA/long-chain acyl-CoA carboxylase carboxyl transferase subunit: GR168_08640; acyl-CoA carboxylase epsilon subunit: GR168_08635.
Step 2: (S)-Methylmalonyl-CoA <=> (R)-Methylmalonyl-CoA. (R)-Methylmalonyl-CoA <=> (S)-Methylmalonyl-CoA (R02765, EC 5.1.99.1). Catalysed by methylmalonyl-CoA/ethylmalonyl-CoA epimerase: mce (GR168_09170).
Step 3: (R)-Methylmalonyl-CoA <=> Succinyl-CoA (R00833, EC 5.4.99.2). Catalysed by methylmalonyl-CoA mutase: GR168_11490, scpA (GR168_11495).

[Reaction sequence 2 (genes listed for only part of it)]
Step 1: L-Leucine <=> 4-Methyl-2-oxopentanoate. L-Leucine + 2-Oxoglutarate <=> 4-Methyl-2-oxopentanoate + L-Glutamate (R01090, EC 2.6.1.42). Catalysed by branched-chain amino acid aminotransferase: GR168_14755.
Step 2: 4-Methyl-2-oxopentanoate + Enzyme N6-(lipoyl)lysine => [Dihydrolipoyllysine-residue (2-methylpropanoyl)transferase] S-(3-methylbutanoyl)dihydrolipoyllysine. Reaction R07601 then R07602. No gene is listed for this step.
Step 3: [Dihydrolipoyllysine-residue (2-methylpropanoyl)transferase] S-(3-methylbutanoyl)dihydrolipoyllysine => 3-Methylbutanoyl-CoA + Enzyme N6-(dihydrolipoyl)lysine. Reaction R04097. No gene is listed for this step.
Step 4: Enzyme N6-(dihydrolipoyl)lysine => Enzyme N6-(lipoyl)lysine. Enzyme N6-(dihydrolipoyl)lysine + NAD+ <=> Enzyme N6-(lipoyl)lysine + NADH + H+ (R07618, EC 1.8.1.4). Catalysed by dihydrolipoyl dehydrogenase: lpdA (GR168_03505), lpdA (GR168_21965).
Step 5: From the product of step 3: 3-Methylbutanoyl-CoA => 3-Methylcrotonyl-CoA. 3-Methylbutanoyl-CoA + FAD <=> 3-Methylcrotonyl-CoA + FADH2 (R04095, EC 1.3.8.7). Catalysed by acyl-CoA dehydrogenase: GR168_04185, GR168_05890, GR168_16655, GR168_18040, GR168_21210, GR168_21655, GR168_22730.
Step 6: 3-Methylcrotonyl-CoA => 3-Methylglutaconyl-CoA. ATP + 3-Methylcrotonyl-CoA + HCO3- <=> ADP + Orthophosphate + 3-Methylglutaconyl-CoA (R04138, EC 6.4.1.4). Catalysed by 3-methylcrotonyl-CoA carboxylase alpha subunit: GR168_06415; 3-methylcrotonyl-CoA carboxylase beta subunit: GR168_06410.
Step 7: 3-Methylglutaconyl-CoA <=> (S)-3-Hydroxy-3-methylglutaryl-CoA. Reaction R02085. No gene is listed for this step.
Step 8: (S)-3-Hydroxy-3-methylglutaryl-CoA => Acetoacetate. (S)-3-Hydroxy-3-methylglutaryl-CoA <=> Acetyl-CoA + Acetoacetate (R01360, EC 4.1.3.4). Catalysed by hydroxymethylglutaryl-CoA lyase: GR168_13735.

[Further reactions]
* (S)-2-Methylbutanoyl-CoA => 2-Methylbut-2-enoyl-CoA. (S)-2-Methylbutanoyl-CoA + Acceptor <=> 2-Methylbut-2-enoyl-CoA + Reduced acceptor (R03172, EC 1.3.8.5, 1.3.8.7). Catalysed by acyl-CoA dehydrogenase: GR168_04185, GR168_05890, GR168_16655, GR168_18040, GR168_21210, GR168_21655, GR168_22730; short-chain 2-methylacyl-CoA dehydrogenase: GR168_06420.
* 2-Methylbut-2-enoyl-CoA => (2S,3S)-3-Hydroxy-2-methylbutanoyl-CoA. (2S,3S)-3-Hydroxy-2-methylbutanoyl-CoA <=> 2-Methylbut-2-enoyl-CoA + H2O (R04204, EC 4.2.1.17). Catalysed by enoyl-CoA hydratase: GR168_04195, GR168_15775, GR168_19770; 3-hydroxyacyl-CoA dehydrogenase / enoyl-CoA hydratase / 3-hydroxybutyryl-CoA epimerase: GR168_21110.
* (2S,3S)-3-Hydroxy-2-methylbutanoyl-CoA <=> 2-Methylacetoacetyl-CoA. (2S,3S)-3-Hydroxy-2-methylbutanoyl-CoA + NAD+ <=> 2-Methylacetoacetyl-CoA + NADH + H+ (R04203, EC 1.1.1.35). Catalysed by 3-hydroxyacyl-CoA dehydrogenase / enoyl-CoA hydratase / 3-hydroxybutyryl-CoA epimerase: GR168_21110.
* 2-Methylacetoacetyl-CoA => Propanoyl-CoA + Acetyl-CoA. Propanoyl-CoA + Acetyl-CoA <=> CoA + 2-Methylacetoacetyl-CoA (R00927, EC 2.3.1.16). Catalysed by acetyl-CoA acyltransferase: GR168_02330, GR168_07010, GR168_12960, GR168_18710, GR168_18810.
* Acetyl-CoA <=> Acetoacetyl-CoA. 2 Acetyl-CoA <=> CoA + Acetoacetyl-CoA (R00238, EC 2.3.1.16, 2.3.1.9). Catalysed by acetyl-CoA C-acetyltransferase: GR168_07035, GR168_07560, GR168_09175, GR168_16140, GR168_18680, GR168_19760, GR168_20835, GR168_21115; acetyl-CoA acyltransferase: GR168_02330, GR168_07010, GR168_12960, GR168_18710, GR168_18810.
* 2-Methylpropanoyl-CoA => 2-Methylprop-2-enoyl-CoA. 2-Methylpropanoyl-CoA + Acceptor <=> 2-Methylprop-2-enoyl-CoA + Reduced acceptor (R02661, EC 1.3.8.5, 1.3.8.7). Catalysed by acyl-CoA dehydrogenase: GR168_04185, GR168_05890, GR168_16655, GR168_18040, GR168_21210, GR168_21655, GR168_22730; short-chain 2-methylacyl-CoA dehydrogenase: GR168_06420.
* 2-Methylprop-2-enoyl-CoA => (S)-3-Hydroxyisobutyryl-CoA. 2-Methylprop-2-enoyl-CoA + H2O <=> (S)-3-Hydroxyisobutyryl-CoA (R04224, EC 4.2.1.17). Catalysed by enoyl-CoA hydratase: GR168_04195, GR168_15775, GR168_19770; 3-hydroxyacyl-CoA dehydrogenase / enoyl-CoA hydratase / 3-hydroxybutyryl-CoA epimerase: GR168_21110.
* (S)-3-Hydroxyisobutyrate <=> (S)-Methylmalonate semialdehyde. (S)-3-Hydroxyisobutyrate + NAD+ <=> (S)-Methylmalonate semialdehyde + NADH + H+ (R05066, EC 1.1.1.31). Catalysed by 3-hydroxyisobutyrate dehydrogenase: mmsB (GR168_18385).
* (S)-Methylmalonate semialdehyde => Methylmalonate. (S)-Methylmalonate semialdehyde + NAD+ + H2O <=> Methylmalonate + NADH + H+ (R03869, EC 1.2.1.3). Catalysed by aldehyde dehydrogenase (NAD+): GR168_04440, GR168_07450, GR168_18125.
* 3-Methylcrotonyl-CoA <=> 3-Hydroxyisovaleryl-CoA. 3-Hydroxyisovaleryl-CoA <=> 3-Methylcrotonyl-CoA + H2O (R04137, EC 4.2.1.17). Catalysed by enoyl-CoA hydratase: GR168_04195, GR168_15775, GR168_19770; 3-hydroxyacyl-CoA dehydrogenase / enoyl-CoA hydratase / 3-hydroxybutyryl-CoA epimerase: GR168_21110.
* Acetoacetate => Acetoacetyl-CoA. ATP + Acetoacetate + CoA <=> AMP + Diphosphate + Acetoacetyl-CoA (R01357, EC 6.2.1.16). Catalysed by acetoacetyl-CoA synthetase: GR168_06440.
* L-Valine <=> 3-Methyl-2-oxobutanoic acid. L-Valine + 2-Oxoglutarate <=> 3-Methyl-2-oxobutanoic acid + L-Glutamate (R01214, EC 2.6.1.42). Catalysed by branched-chain amino acid aminotransferase: GR168_14755.
* 2-Methyl-3-oxopropanoate => Propanoyl-CoA. 2-Methyl-3-oxopropanoate + CoA + NAD+ <=> Propanoyl-CoA + CO2 + NADH + H+ (R00922, EC 1.2.1.27). Catalysed by malonate-semialdehyde dehydrogenase (acetylating) / methylmalonate-semialdehyde dehydrogenase: mmsA (GR168_18395).
* L-Isoleucine <=> (S)-3-Methyl-2-oxopentanoic acid. L-Isoleucine + 2-Oxoglutarate <=> (S)-3-Methyl-2-oxopentanoic acid + L-Glutamate (R02199, EC 2.6.1.42). Catalysed by branched-chain amino acid aminotransferase: GR168_14755.

[Other genes on the map]
* GR168_19750: 3-oxoacid CoA-transferase subunit
* GR168_19745: 3-oxoacid CoA-transferase subunit

This pathway is Valine, leucine and isoleucine degradation - Gordonia sp. JH63.
KEGG pathway goj00280
Class: Metabolism > Amino acid metabolism

[Modules complete in this genome]
* Propanoyl-CoA metabolism, propanoyl-CoA => succinyl-CoA (M00741)
